Aminosugar metabolism in Salmonella enterica subsp enterica serovar Montevideo str 366867
Subsystem of AGORA2 Salmonella enterica subsp enterica serovar Montevideo str 366867, a genome-scale metabolic model of Salmonella enterica subsp enterica serovar Montevideo str 366867, version 2.01. It holds 20 reactions and 29 genes.

1. N-Acetylneuraminate lyase (ACNML), EC 4.1.3.3
   N-acetylneuraminate → N-acetyl-D-mannosamine + Pyruvate  (cytosol)
   Genes: (SEEM867_RS18375 or WP_001029667.1) or (WP_001029667.1 or SEEM867_RS18375)
   Rhea 23299; KEGG R01811; MetaNetX MNXR95296

2. N-Acetyl-D-Mannosamine Kinase (AMANK), EC 2.7.1.60
   N-acetyl-D-mannosamine + ATP → N-acetyl-D-mannosamine 6-phosphate(2-) + ADP + H+  (cytosol)
   Genes: WP_000208972.1 or SEEM867_RS18360
   Rhea 25256; KEGG R02705; MetaNetX MNXR95805

3. N-acetylmannosamine 6-phosphate epimerase (AMANAPEr), EC 5.1.3.9
   N-acetyl-D-mannosamine 6-phosphate(2-) ⇌ N-acetyl-D-glucosamine 6-phosphate(2-)  (cytosol)
   Genes: SEEM867_RS18365 or SEEM867_RS12040 or WP_000054449.1 or WP_000054244.1
   MetaNetX MNXR81674

4. Phosphoacetylglucosamine Mutase (ACGAMPM), EC 5.4.2.3
   N-acetyl-D-glucosamine 6-phosphate(2-) ⇌ N-Acetyl-D-glucosamine 1-phosphate  (cytosol)
   Genes: WP_000816454.1 or SEEM867_RS15930
   MetaNetX MNXR95250

5. UDP-N-Acetylglucosamine Diphosphorylase (UAGDP), EC 2.7.7.23
   N-Acetyl-D-glucosamine 1-phosphate + H+ + UTP → Diphosphate + UDP-N-acetyl-alpha-D-glucosamine(2-)  (cytosol)
   Genes: 858314.3.4488_5_4.peg
   MetaNetX MNXR105033

6. UDP-N-acetylglucosamine 2-epimerase (UAG2E), EC 5.1.3.14
   UDP-N-acetyl-alpha-D-glucosamine(2-) ⇌ UDP-N-acetyl-D-mannosamine  (cytosol)
   Genes: SEEM867_RS00150
   MetaNetX MNXR55976

7. UDP-N-acetyl-D-mannosamine oxidoreductase (UACMAMO), EC 1.1.1.336
   H2O + 2 NAD+ + UDP-N-acetyl-D-mannosamine → 3 H+ + 2 NADH + UDP-N-acetyl-D-mannosaminouronate  (cytosol)
   Genes: SEEM867_RS00155 or WP_000011234.1
   MetaNetX MNXR55975

8. UDP-N-acetyl-D-glucosamine 2-epimerase (Hydrolysis) (UAG2EMA), EC 3.2.1.183, 5.1.3.14, 5.1.3.7
   H2O + UDP-N-acetyl-alpha-D-glucosamine(2-) ⇌ N-acetyl-D-mannosamine + H+ + UDP  (cytosol)
   Genes: SEEM867_RS00150
   KEGG R00414; MetaNetX MNXR105025

9. N-Acetyl-D-mannosamine 6-phosphate hydrolase (AMAPH)
   N-acetyl-D-mannosamine + phosphate ⇌ N-acetyl-D-mannosamine 6-phosphate(2-) + H2O  (cytosol)
   Genes: WP_000830105.1

10. UDP-N-Acetylglucosamine 4-Epimerase (UAG4E), EC 5.1.3.7
   UDP-N-acetyl-alpha-D-glucosamine(2-) ⇌ UDP-N-acetyl-D-galactosamine(2-)  (cytosol)
   Genes: SEEM867_RS13315 or (WP_001265465.1 or SEEM867_RS13315)
   MetaNetX MNXR55978

11. UDP-N-acetylglucosamine acyltransferase (UAGAAT), EC 2.3.1.129
   (R)-3-Hydroxytetradecanoyl-[acyl-carrier protein] + UDP-N-acetyl-alpha-D-glucosamine(2-) ⇌ acyl carrier protein + UDP-3-O-(3-hydroxytetradecanoyl)-N-acetylglucosamine  (cytosol)
   Genes: SEEM867_RS17205 or WP_000565950.1
   MetaNetX MNXR38095

12. UDP-N-acetylglucosamine 1-carboxyvinyltransferase (EC 2.5.1.7) (UAGCVT_r)
   Phosphoenolpyruvate + UDP-N-acetyl-alpha-D-glucosamine(2-) ⇌ phosphate + UDP-N-acetyl-3-O-(1-carboxyvinyl)-D-glucosamine  (cytosol)
   Genes: WP_000357288.1 or SEEM867_RS18210
   MetaNetX MNXR55980

13. N-Acetylglucosamine-6-Phosphate Deacetylase (AGDC), EC 3.5.1.25
   N-acetyl-D-glucosamine 6-phosphate(2-) + H2O → Acetate + D-Glucosamine 6-phosphate  (cytosol)
   Genes: SEEM867_RS20110 or WP_000271186.1
   Rhea 22939; KEGG R02059; MetaNetX MNXR95528

14. Glucosamine-6-Phosphate Deaminase (G6PDA), EC 3.5.99.6
   D-Glucosamine 6-phosphate + H2O → D-Fructose 6-phosphate + Ammonium  (cytosol)
   Genes: WP_001237059.1 or SEEM867_RS20105
   Rhea 12175; KEGG R00765; MetaNetX MNXR99905

15. Glutamine-Fructose-6-Phosphate Transaminase (GF6PTA), EC 2.6.1.16
   D-Fructose 6-phosphate + L-glutamine → D-Glucosamine 6-phosphate + L-glutamate  (cytosol)
   Genes: 858314.3.3248.peg
   MetaNetX MNXR100107

16. Hexosaminidase (AHEXASE3), EC 3.2.1.52
   N,N-diacetylchitobiose + H2O ⇌ 2 N-acetyl-D-glucosamine  (cytosol)
   Genes: WP_000529340.1
   MetaNetX MNXR5635

17. N-Acetylglucosamine Kinase (ACGAMK), EC 2.7.1.59
   N-acetyl-D-glucosamine + ATP → N-acetyl-D-glucosamine 6-phosphate(2-) + ADP + H+  (cytosol)
   Rhea 17420; KEGG R01201; MetaNetX MNXR95249

18. CDPglucose 4,6-hydro-lyase (CDPGHL), EC 4.2.1.45
   CDPglucose → CDP-4-dehydro-6-deoxy-D-glucose + H2O  (cytosol)
   Genes: WP_001115217.1 or SEEM867_RS13245
   MetaNetX MNXR15051

19. UDPglucosamine 4-epimerase (G4E)
   UDP-glucosamine ⇌ UDP-galactosamine  (cytosol)
   Genes: SEEM867_RS13315 or WP_001265465.1

20. Hexokinase (D-Glucosamine:ATP) (HEX10), EC 2.7.1.1, 2.7.1.8
   ATP + D-Glucosamine → ADP + D-Glucosamine 6-phosphate + H+  (cytosol)
   Rhea 10951; KEGG R01961; MetaNetX MNXR100613

Genes: WP_000816454.1, SEEM867_RS15930, SEEM867_RS18375, WP_001029667.1, SEEM867_RS20110, WP_000271186.1, WP_000529340.1, SEEM867_RS18365, SEEM867_RS12040, WP_000054449.1, WP_000054244.1, WP_000208972.1, SEEM867_RS18360, WP_000830105.1, WP_001115217.1, SEEM867_RS13245, SEEM867_RS13315, WP_001265465.1, WP_001237059.1, SEEM867_RS20105, 858314.3.3248.peg, SEEM867_RS00155, WP_000011234.1, SEEM867_RS00150, SEEM867_RS17205, WP_000565950.1, WP_000357288.1, SEEM867_RS18210, 858314.3.4488_5_4.peg